One subsystem of ecModel (SysBioChalmers/EnzymeConstrained_humanModels), a genome-scale metabolic model of Homo sapiens: 916 reactions and 56 genes (part 3 of 6).

reaction | equation | compartment | EC | gene rule | PMID
Fatty Acid Beta Oxidation (C8:1->C6:1), Mitochondrial (No1) | CoA [mitochondria] + FAD [mitochondria] + H2O [mitochondria] + NAD+ [mitochondria] + 5-Octenoyl Coenzyme A [mitochondria] + 1.5288e-07 prot_P11310 [extracellular] + 1.5288e-07 prot_P30084 [extracellular] + 1.5288e-07 prot_Q16836 [extracellular] + 1.5288e-07 prot_P42765 [extracellular] => acetyl-CoA [mitochondria] + FADH2 [mitochondria] + H+ [mitochondria] + NADH [mitochondria] + 3-Hexenoyl Coenzyme A [mitochondria] | several | - | ACADM and ECHS1 and HADH and ACAA2 | -
Isomerization (C6:1), Mitochondrial (No1) | 3-Hexenoyl Coenzyme A [mitochondria] + 1.0175e-05 prot_P42126 [extracellular] => (2E)-hexenoyl-CoA [mitochondria] | several | - | ECI1 | -
Hydrolysis of 7, 10, 13-Hexadecatrienoylcoa to 7, 10, 13-Hexadecatrienoic Acid (arm) | H2O + 7,10,13-Hexadecatrienoyl Coenzyme A => pmet_HEXDTRm | mitochondria | - | ACOT7 or ACOT8 or ACOT13 or ACOT2 | -
Hydrolysis of 7, 10, 13-Hexadecatrienoylcoa to 7, 10, 13-Hexadecatrienoic Acid (No1) | 8.4175e-07 prot_O00154 [extracellular] + pmet_HEXDTRm [mitochondria] => CoA [mitochondria] + H+ [mitochondria] + (Z,Z,Z)-7,10,13-Hexadecatrienoic Acid [mitochondria] | several | - | ACOT7 | -
Hydrolysis of 7, 10, 13-Hexadecatrienoylcoa to 7, 10, 13-Hexadecatrienoic Acid (No2) | 1.5964e-07 prot_O14734 [extracellular] + pmet_HEXDTRm [mitochondria] => CoA [mitochondria] + H+ [mitochondria] + (Z,Z,Z)-7,10,13-Hexadecatrienoic Acid [mitochondria] | several | - | ACOT8 | -
Hydrolysis of 7, 10, 13-Hexadecatrienoylcoa to 7, 10, 13-Hexadecatrienoic Acid (No3) | 1.5964e-07 prot_Q9NPJ3 [extracellular] + pmet_HEXDTRm [mitochondria] => CoA [mitochondria] + H+ [mitochondria] + (Z,Z,Z)-7,10,13-Hexadecatrienoic Acid [mitochondria] | several | - | ACOT13 | -
Hydrolysis of 7, 10, 13-Hexadecatrienoylcoa to 7, 10, 13-Hexadecatrienoic Acid (No4) | 8.4175e-07 prot_P49753 [extracellular] + pmet_HEXDTRm [mitochondria] => CoA [mitochondria] + H+ [mitochondria] + (Z,Z,Z)-7,10,13-Hexadecatrienoic Acid [mitochondria] | several | - | ACOT2 | -
Beta Oxidation Fatty Acid (arm) | 5 CoA + 4 FAD + 5 H2O + 5 NAD+ + oleoyl-CoA => pmet_FAOXC1811603m | mitochondria | - | ACADM or ACADS | -
Beta Oxidation Fatty Acid (No1) | 1.4468e-05 prot_P11310 [extracellular] + pmet_FAOXC1811603m [mitochondria] => 5 acetyl-CoA [mitochondria] + 4 FADH2 [mitochondria] + 5 H+ [mitochondria] + 5 NADH [mitochondria] + octanoyl-CoA [mitochondria] | several | - | ACADM | -
Beta Oxidation Fatty Acid (No2) | 6.825e-06 prot_P16219 [extracellular] + pmet_FAOXC1811603m [mitochondria] => 5 acetyl-CoA [mitochondria] + 4 FADH2 [mitochondria] + 5 H+ [mitochondria] + 5 NADH [mitochondria] + octanoyl-CoA [mitochondria] | several | - | ACADS | -
Fatty Acid Beta Oxidation (C16->C16Oh), Mitochondrial (No1) | FAD [mitochondria] + H2O [mitochondria] + palmitoyl-CoA [mitochondria] + 2.3837e-06 prot_P49748 [extracellular] + 2.3837e-06 prot_P40939 [extracellular] => FADH2 [mitochondria] + 3-Hydroxyhexadecanoyl Coenzyme A [mitochondria] | several | - | ACADVL and HADHA | -
Beta Oxidation Fatty Acid (arm) | 5 CoA + 4 FAD + 5 H2O + 5 NAD+ + 11-Octadecenoyl Coenzyme A => pmet_FAOXC1811602m | mitochondria | - | ACADM or ACADS | -
Beta Oxidation Fatty Acid (No1) | 1.4468e-05 prot_P11310 [extracellular] + pmet_FAOXC1811602m [mitochondria] => 5 acetyl-CoA [mitochondria] + 4 FADH2 [mitochondria] + 5 H+ [mitochondria] + 5 NADH [mitochondria] + octanoyl-CoA [mitochondria] | several | - | ACADM | -
Beta Oxidation Fatty Acid (No2) | 6.825e-06 prot_P16219 [extracellular] + pmet_FAOXC1811602m [mitochondria] => 5 acetyl-CoA [mitochondria] + 4 FADH2 [mitochondria] + 5 H+ [mitochondria] + 5 NADH [mitochondria] + octanoyl-CoA [mitochondria] | several | - | ACADS | -
Fatty Acid Beta Oxidation (C18:1->C16:1), Mitochondrial (No1) | CoA [mitochondria] + FAD [mitochondria] + H2O [mitochondria] + NAD+ [mitochondria] + 11-Octadecenoyl Coenzyme A [mitochondria] + 6.825e-06 prot_P49748 [extracellular] + 6.825e-06 prot_P40939 [extracellular] + 6.825e-06 prot_P55084 [extracellular] => acetyl-CoA [mitochondria] + FADH2 [mitochondria] + H+ [mitochondria] + NADH [mitochondria] + palmitoleoyl-CoA [mitochondria] | several | - | ACADVL and HADHA and HADHB | -
Beta Oxidation Fatty Acid (arm) | 4 CoA + 3 FAD + 4 H2O + 4 NAD+ + palmitoleoyl-CoA => pmet_FAOXC16180m | mitochondria | - | ACADM or ACADS | -
Beta Oxidation Fatty Acid (No1) | 1.4468e-05 prot_P11310 [extracellular] + pmet_FAOXC16180m [mitochondria] => 4 acetyl-CoA [mitochondria] + 3 FADH2 [mitochondria] + 4 H+ [mitochondria] + 4 NADH [mitochondria] + octanoyl-CoA [mitochondria] | several | - | ACADM | -
Beta Oxidation Fatty Acid (No2) | 6.825e-06 prot_P16219 [extracellular] + pmet_FAOXC16180m [mitochondria] => 4 acetyl-CoA [mitochondria] + 3 FADH2 [mitochondria] + 4 H+ [mitochondria] + 4 NADH [mitochondria] + octanoyl-CoA [mitochondria] | several | - | ACADS | -
Fatty Acid Beta Oxidation (C16:1->C14:1), Mitochondrial (No1) | CoA [mitochondria] + FAD [mitochondria] + H2O [mitochondria] + NAD+ [mitochondria] + palmitoleoyl-CoA [mitochondria] + 6.825e-06 prot_P49748 [extracellular] + 6.825e-06 prot_P40939 [extracellular] + 6.825e-06 prot_P55084 [extracellular] => acetyl-CoA [mitochondria] + FADH2 [mitochondria] + H+ [mitochondria] + NADH [mitochondria] + 7-Tetradecenoyl Coenzyme A [mitochondria] | several | - | ACADVL and HADHA and HADHB | -
Fatty Acid Beta Oxidation (C14:1->C12:1), Mitochondrial (No1) | CoA [mitochondria] + FAD [mitochondria] + H2O [mitochondria] + NAD+ [mitochondria] + 7-Tetradecenoyl Coenzyme A [mitochondria] + 6.825e-06 prot_P49748 [extracellular] + 6.825e-06 prot_P40939 [extracellular] + 6.825e-06 prot_P55084 [extracellular] => acetyl-CoA [mitochondria] + FADH2 [mitochondria] + H+ [mitochondria] + NADH [mitochondria] + 5-Dodecenoyl Coenzyme A [mitochondria] | several | - | ACADVL and HADHA and HADHB | -
Fatty Acid Beta Oxidation (C12:1->C10:1), Mitochondrial (No1) | CoA [mitochondria] + FAD [mitochondria] + H2O [mitochondria] + NAD+ [mitochondria] + 5-Dodecenoyl Coenzyme A [mitochondria] + 1.5288e-07 prot_P11310 [extracellular] + 1.5288e-07 prot_P30084 [extracellular] + 1.5288e-07 prot_Q16836 [extracellular] + 1.5288e-07 prot_P42765 [extracellular] => acetyl-CoA [mitochondria] + FADH2 [mitochondria] + H+ [mitochondria] + NADH [mitochondria] + trans-3-decenoyl-CoA [mitochondria] | several | - | ACADM and ECHS1 and HADH and ACAA2 | -
Fatty Acid Beta Oxidation (C14:1->C14:1Oh), Mitochondrial (No1) | FAD [mitochondria] + H2O [mitochondria] + 7-Tetradecenoyl Coenzyme A [mitochondria] + 2.3837e-06 prot_P49748 [extracellular] + 2.3837e-06 prot_P40939 [extracellular] => FADH2 [mitochondria] + 3-Hydroxy Tetradecenoyl-7 Coenzyme A [mitochondria] | several | - | ACADVL and HADHA | -
Production of 3-Hydroxyhexadecenoylcoa (No1) | FAD [mitochondria] + H2O [mitochondria] + palmitoleoyl-CoA [mitochondria] + 2.3837e-06 prot_P49748 [extracellular] + 2.3837e-06 prot_P40939 [extracellular] => FADH2 [mitochondria] + 3-Hydroxyhexadecenoyl Coenzyme A [mitochondria] | several | - | ACADVL and HADHA | -
Transport of 11-Octadecenoyl Carnitine into the Mitochondrial Matrix (No2) | 0.0057438 prot_Q8TCG5 [extracellular] + pmet_OCD11COACPT1 [cytosol] => CoA [cytosol] + 11-Octadecenoyl Carnitine [cytosol] | several | - | CPT1C | -
Transport of 11-Octadecenoyl Carnitine into the Mitochondrial Matrix (No3) | 0.0057438 prot_Q92523 [extracellular] + pmet_OCD11COACPT1 [cytosol] => CoA [cytosol] + 11-Octadecenoyl Carnitine [cytosol] | several | - | CPT1B | -
(3-Hydroxyisovalerylcoa->3-Hydroxyisovalerylcarnitine) (reversible) (No2) | 0.0057438 prot_Q8TCG5 [extracellular] + pmet_FAOXC5OHc_REV [cytosol] => L-carnitine [cytosol] + 3-Hydroxyisovaleryl Coenzyme A [cytosol] | several | - | CPT1C | -
(3-Hydroxyisovalerylcoa->3-Hydroxyisovalerylcarnitine) (reversible) (No3) | 0.0057438 prot_Q92523 [extracellular] + pmet_FAOXC5OHc_REV [cytosol] => L-carnitine [cytosol] + 3-Hydroxyisovaleryl Coenzyme A [cytosol] | several | - | CPT1B | -
(3-Hydroxyisovalerylcoa->3-Hydroxyisovalerylcarnitine) (No2) | 0.0057438 prot_Q8TCG5 [extracellular] + pmet_FAOXC5OHc [cytosol] => CoA [cytosol] + 3-Hydroxy-Isovaleryl Carnitine [cytosol] | several | - | CPT1C | -
(3-Hydroxyisovalerylcoa->3-Hydroxyisovalerylcarnitine) (No3) | 0.0057438 prot_Q92523 [extracellular] + pmet_FAOXC5OHc [cytosol] => CoA [cytosol] + 3-Hydroxy-Isovaleryl Carnitine [cytosol] | several | - | CPT1B | -
Production of Glutaryl Carnitine (reversible) (No2) | 0.0057438 prot_Q8TCG5 [extracellular] + pmet_FAOXC5C5DCc_REV [cytosol] => H+ [cytosol] + L-carnitine [cytosol] + glutaryl-CoA [cytosol] | several | - | CPT1C | -
Production of Glutaryl Carnitine (reversible) (No3) | 0.0057438 prot_Q92523 [extracellular] + pmet_FAOXC5C5DCc_REV [cytosol] => H+ [cytosol] + L-carnitine [cytosol] + glutaryl-CoA [cytosol] | several | - | CPT1B | -
Production of Glutaryl Carnitine (No2) | 0.0057438 prot_Q8TCG5 [extracellular] + pmet_FAOXC5C5DCc [cytosol] => CoA [cytosol] + Glutaryl Carnitine [cytosol] | several | - | CPT1C | -
Production of Glutaryl Carnitine (No3) | 0.0057438 prot_Q92523 [extracellular] + pmet_FAOXC5C5DCc [cytosol] => CoA [cytosol] + Glutaryl Carnitine [cytosol] | several | - | CPT1B | -
Succ->C4Dcc (reversible) (No2) | 0.0057438 prot_Q8TCG5 [extracellular] + pmet_FAOXC4C4DCc_REV [cytosol] => L-carnitine [cytosol] + succinyl-CoA [cytosol] | several | - | CPT1C | -
Succ->C4Dcc (reversible) (No3) | 0.0057438 prot_Q92523 [extracellular] + pmet_FAOXC4C4DCc_REV [cytosol] => L-carnitine [cytosol] + succinyl-CoA [cytosol] | several | - | CPT1B | -
Production of Succinyl Carnitine (reversible) (No1) | CoA [peroxisome] + Succinyl Carnitine [peroxisome] + 0.00075689 prot_Q9UKG9 [extracellular] => L-carnitine [peroxisome] + succinyl-CoA [peroxisome] | several | - | CROT | -
Carnitine Dimethyl Nonanoyl Transferase, Revsible, Peroxisomal (arm) | L-carnitine + 4,8 Dimethylnonanoyl Coenzyme A => pmet_CSNAT2x | peroxisome | - | CROT or CRAT | -
Carnitine Dimethyl Nonanoyl Transferase, Revsible, Peroxisomal (No1) | 0.00075689 prot_Q9UKG9 [extracellular] + pmet_CSNAT2x [peroxisome] => CoA [peroxisome] + 4,8-dimethylnonanoylcarnitine [peroxisome] | several | - | CROT | -
Carnitine Dimethyl Nonanoyl Transferase, Revsible, Peroxisomal (reversible) (arm) | CoA + 4,8-dimethylnonanoylcarnitine => pmet_CSNAT2x_REV | peroxisome | - | CROT or CRAT | -
Carnitine Dimethyl Nonanoyl Transferase, Revsible, Peroxisomal (reversible) (No1) | 0.00075689 prot_Q9UKG9 [extracellular] + pmet_CSNAT2x_REV [peroxisome] => L-carnitine [peroxisome] + 4,8 Dimethylnonanoyl Coenzyme A [peroxisome] | several | - | CROT | -
Palmitoyl Coenzyme A:L-Carnitine O-Palmitoyltransferase (No1) | L-carnitine [peroxisome] + palmitoyl-CoA [peroxisome] + 0.0057438 prot_P50416 [extracellular] + 0.0057438 prot_P23786 [extracellular] => CoA [peroxisome] + L-palmitoylcarnitine [peroxisome] | several | - | CPT1A and CPT2 | -
Palmitoyl Coenzyme A:L-Carnitine O-Palmitoyltransferase (reversible) (No1) | CoA [peroxisome] + L-palmitoylcarnitine [peroxisome] + 0.0057438 prot_P50416 [extracellular] + 0.0057438 prot_P23786 [extracellular] => L-carnitine [peroxisome] + palmitoyl-CoA [peroxisome] | several | - | CPT1A and CPT2 | -
Palmitoyl Coenzyme A:L-Carnitine O-Palmitoyltransferase (No1) | L-carnitine [peroxisome] + linoleoyl-CoA [peroxisome] + 0.0057438 prot_P50416 [extracellular] + 0.0057438 prot_P23786 [extracellular] => CoA [peroxisome] + linoleic-carnitine [peroxisome] | several | - | CPT1A and CPT2 | -
Palmitoyl Coenzyme A:L-Carnitine O-Palmitoyltransferase (No1) | arachidonyl-CoA [peroxisome] + L-carnitine [peroxisome] + 0.0057438 prot_P50416 [extracellular] + 0.0057438 prot_P23786 [extracellular] => CoA [peroxisome] + arachidonyl-carnitine [peroxisome] | several | - | CPT1A and CPT2 | -
Production of Adipoyl Carnitine (No1) | L-carnitine [peroxisome] + Adipoyl Coenzyme A [peroxisome] + 0.00075689 prot_Q9UKG9 [extracellular] => CoA [peroxisome] + Adipoyl Carnitine [peroxisome] | several | - | CROT | -
Production of Adipoyl Carnitine (reversible) (No1) | CoA [peroxisome] + Adipoyl Carnitine [peroxisome] + 0.00075689 prot_Q9UKG9 [extracellular] => L-carnitine [peroxisome] + Adipoyl Coenzyme A [peroxisome] | several | - | CROT | -
Thioesterification of Adipoyl Coenzyme A for Release into Cytosol (No1) | H2O [peroxisome] + Adipoyl Coenzyme A [peroxisome] + 1.5964e-07 prot_O14734 [extracellular] => CoA [peroxisome] + H+ [peroxisome] + Adipic Acid [peroxisome] | several | - | ACOT8 | -
Formation of 3-Hydroxy-Adipoyl Coa (No1) | H2O [peroxisome] + O2 [peroxisome] + Adipoyl Coenzyme A [peroxisome] + 12.8601 prot_Q15067 [extracellular] + 12.8601 prot_Q13011 [extracellular] => H2O2 [peroxisome] + 3-Hydroxy-Adipoyl Coenzyme A [peroxisome] | several | - | ECH1 and ACOX1 | -
Production of Dodecanedioyl Carnitine (No1) | L-carnitine [peroxisome] + Dodecanedioyl Coenzyme A [peroxisome] + 0.00075689 prot_Q9UKG9 [extracellular] => CoA [peroxisome] + Dodecanedioyl Carnitine [peroxisome] | several | - | CROT | -
Production of Dodecanedioyl Carnitine (reversible) (No1) | CoA [peroxisome] + Dodecanedioyl Carnitine [peroxisome] + 0.00075689 prot_Q9UKG9 [extracellular] => L-carnitine [peroxisome] + Dodecanedioyl Coenzyme A [peroxisome] | several | - | CROT | -
Thioesterification of Dodecanedioyl Coenzyme A for Release into Cytosol (No1) | H2O [peroxisome] + Dodecanedioyl Coenzyme A [peroxisome] + 1.5964e-07 prot_O14734 [extracellular] => CoA [peroxisome] + H+ [peroxisome] + Dodecanedioic Acid [peroxisome] | several | - | ACOT8 | -
Production of Sebacoyl Carnitine (No1) | L-carnitine [peroxisome] + Sebacoyl Coenzyme A [peroxisome] + 0.00075689 prot_Q9UKG9 [extracellular] => CoA [peroxisome] + Sebacoyl Carnitine [peroxisome] | several | - | CROT | -
Production of Sebacoyl Carnitine (reversible) (No1) | CoA [peroxisome] + Sebacoyl Carnitine [peroxisome] + 0.00075689 prot_Q9UKG9 [extracellular] => L-carnitine [peroxisome] + Sebacoyl Coenzyme A [peroxisome] | several | - | CROT | -
Production of Suberyl Carnitine (No1) | L-carnitine [peroxisome] + Suberyl Coenzyme A [peroxisome] + 0.00075689 prot_Q9UKG9 [extracellular] => CoA [peroxisome] + Suberyl Carnitine [peroxisome] | several | - | CROT | -
Production of Suberyl Carnitine (reversible) (No1) | CoA [peroxisome] + Suberyl Carnitine [peroxisome] + 0.00075689 prot_Q9UKG9 [extracellular] => L-carnitine [peroxisome] + Suberyl Coenzyme A [peroxisome] | several | - | CROT | -
Production of Succinyl Carnitine (No1) | L-carnitine [peroxisome] + succinyl-CoA [peroxisome] + 0.00075689 prot_Q9UKG9 [extracellular] => CoA [peroxisome] + Succinyl Carnitine [peroxisome] | several | - | CROT | -
Thioesterification of Suberyl Coenzyme A for Release into Cytosol (No1) | H2O [peroxisome] + Suberyl Coenzyme A [peroxisome] + 1.5964e-07 prot_O14734 [extracellular] => CoA [peroxisome] + H+ [peroxisome] + Suberic Acid [peroxisome] | several | - | ACOT8 | -
Formation of 3-Hydoxy-Suberyl Coa (No1) | H2O [peroxisome] + O2 [peroxisome] + Suberyl Coenzyme A [peroxisome] + 12.8601 prot_Q15067 [extracellular] + 12.8601 prot_Q13011 [extracellular] => H2O2 [peroxisome] + 3-Hydoxy-Suberyl Coenzyme A [peroxisome] | several | - | ECH1 and ACOX1 | -
Thioesterification of Sebacoylcoa for Release into Cytosol (No1) | H2O [peroxisome] + Sebacoyl Coenzyme A [peroxisome] + 1.5964e-07 prot_O14734 [extracellular] => CoA [peroxisome] + H+ [peroxisome] + Sebacicacid [peroxisome] | several | - | ACOT8 | -
Formation of 3-Hydroxy-Sebacoyl Coa (No1) | H2O [peroxisome] + O2 [peroxisome] + Sebacoyl Coenzyme A [peroxisome] + 12.8601 prot_Q15067 [extracellular] + 12.8601 prot_Q13011 [extracellular] => H2O2 [peroxisome] + 3-Hydroxy-Sebacoyl Coenzyme A [peroxisome] | several | - | ECH1 and ACOX1 | -
Beta Oxidation of Long Chain Fatty Acid (No1) | 4 CoA [peroxisome] + 4 H2O [peroxisome] + 4 NAD+ [peroxisome] + 4 O2 [peroxisome] + palmitoyl-CoA [peroxisome] + 3.5613e-06 prot_Q15067 [extracellular] + 3.5613e-06 prot_P09110 [extracellular] + 3.5613e-06 prot_P51659 [extracellular] => 4 acetyl-CoA [peroxisome] + 4 H+ [peroxisome] + 4 H2O2 [peroxisome] + 4 NADH [peroxisome] + octanoyl-CoA [peroxisome] | several | - | ACAA1 and HSD17B4 and ACOX1 | -
Acetyl Coenzyme A C-Acyltransferase (reversible) (No1) | acetyl-CoA [peroxisome] + (7Z,10Z,13Z,16Z)-docosatetraenoyl-CoA [peroxisome] + 0.00019841 prot_P09110 [extracellular] => 3-oxo-all-cis-6,9,12,15,18-tetracosapentaenoyl-CoA [peroxisome] + CoA [peroxisome] + 2 H+ [peroxisome] | several | - | ACAA1 | -
Acetyl Coenzyme A C-Acyltransferase (No1) | 3-oxo-all-cis-6,9,12,15,18-tetracosapentaenoyl-CoA [peroxisome] + CoA [peroxisome] + 2 H+ [peroxisome] + 1.8769e-05 prot_P09110 [extracellular] => acetyl-CoA [peroxisome] + (7Z,10Z,13Z,16Z)-docosatetraenoyl-CoA [peroxisome] | several | - | ACAA1 | -
Beta Oxidation of Long Chain Fatty Acid (No1) | CoA [peroxisome] + H2O [peroxisome] + NAD+ [peroxisome] + O2 [peroxisome] + (7Z,10Z,13Z,16Z)-docosatetraenoyl-CoA [peroxisome] + 1.4172e-06 prot_Q15067 [extracellular] + 1.4172e-06 prot_P09110 [extracellular] + 1.4172e-06 prot_P51659 [extracellular] => acetyl-CoA [peroxisome] + arachidonyl-CoA [peroxisome] + H+ [peroxisome] + H2O2 [peroxisome] + NADH [peroxisome] | several | - | ACAA1 and HSD17B4 and ACOX1 | -
Carnitine Dimethyl Nonanoyl Transferase, Revsible, Peroxisomal (reversible) (No2) | 7.215e-06 prot_P43155 [extracellular] + pmet_CSNAT2x_REV [peroxisome] => L-carnitine [peroxisome] + 4,8 Dimethylnonanoyl Coenzyme A [peroxisome] | several | - | CRAT | -
Carnitine Dimethyl Nonanoyl Transferase, Revsible, Peroxisomal (No2) | 7.215e-06 prot_P43155 [extracellular] + pmet_CSNAT2x [peroxisome] => CoA [peroxisome] + 4,8-dimethylnonanoylcarnitine [peroxisome] | several | - | CRAT | -
Thioesterification of Succinyl Coenzyme A for Release into Cytosol (No1) | H2O [peroxisome] + succinyl-CoA [peroxisome] + 1.462e-06 prot_O14734 [extracellular] => CoA [peroxisome] + H+ [peroxisome] + succinate [peroxisome] | several | - | ACOT8 | -
Succ->C4Dcc (No2) | 0.0057438 prot_Q8TCG5 [extracellular] + pmet_FAOXC4C4DCc [cytosol] => CoA [cytosol] + Succinyl Carnitine [cytosol] | several | - | CPT1C | -
Succ->C4Dcc (No3) | 0.0057438 prot_Q92523 [extracellular] + pmet_FAOXC4C4DCc [cytosol] => CoA [cytosol] + Succinyl Carnitine [cytosol] | several | - | CPT1B | -
RE3148C (arm) | (7Z,10Z,13Z,16Z)-docosatetraenoyl-CoA + malonyl-CoA => pmet_RE3148C | cytosol | - | ELOVL5 or ELOVL6 or ELOVL2 | -
RE3148C (No1) | 0.00010288 prot_Q9NYP7 [extracellular] + pmet_RE3148C [cytosol] => 3-oxo-tetracosa-9,12,15,18,21-all-cis-pentaenoyl-CoA [cytosol] + CO2 [cytosol] + CoA [cytosol] + H+ [cytosol] | several | - | ELOVL5 | -
RE3148C (No2) | 0.00010288 prot_Q9H5J4 [extracellular] + pmet_RE3148C [cytosol] => 3-oxo-tetracosa-9,12,15,18,21-all-cis-pentaenoyl-CoA [cytosol] + CO2 [cytosol] + CoA [cytosol] + H+ [cytosol] | several | - | ELOVL6 | -
RE3148C (No3) | 0.00010288 prot_Q9NXB9 [extracellular] + pmet_RE3148C [cytosol] => 3-oxo-tetracosa-9,12,15,18,21-all-cis-pentaenoyl-CoA [cytosol] + CO2 [cytosol] + CoA [cytosol] + H+ [cytosol] | several | - | ELOVL2 | -
Malonylcoa->Malonylcarnitine (reversible) (No2) | 0.0057438 prot_Q8TCG5 [extracellular] + pmet_FAOXC3DC_REV [cytosol] => L-carnitine [cytosol] + malonyl-CoA [cytosol] | several | - | CPT1C | -
Malonylcoa->Malonylcarnitine (reversible) (No3) | 0.0057438 prot_Q92523 [extracellular] + pmet_FAOXC3DC_REV [cytosol] => L-carnitine [cytosol] + malonyl-CoA [cytosol] | several | - | CPT1B | -
Malonylcoa->Malonylcarnitine (No2) | 0.0057438 prot_Q8TCG5 [extracellular] + pmet_FAOXC3DC [cytosol] => CoA [cytosol] + Malonyl Carnitine [cytosol] | several | - | CPT1C | -
Malonylcoa->Malonylcarnitine (No3) | 0.0057438 prot_Q92523 [extracellular] + pmet_FAOXC3DC [cytosol] => CoA [cytosol] + Malonyl Carnitine [cytosol] | several | - | CPT1B | -
Formation of Dodecanedioyl Carnitine (reversible) (No2) | 0.0057438 prot_Q8TCG5 [extracellular] + pmet_FAOXC12DCc_REV [cytosol] => L-carnitine [cytosol] + Dodecanedioyl Coenzyme A [cytosol] | several | - | CPT1C | -
Formation of Dodecanedioyl Carnitine (reversible) (No3) | 0.0057438 prot_Q92523 [extracellular] + pmet_FAOXC12DCc_REV [cytosol] => L-carnitine [cytosol] + Dodecanedioyl Coenzyme A [cytosol] | several | - | CPT1B | -
Formation of Dodecanedioyl Carnitine (No2) | 0.0057438 prot_Q8TCG5 [extracellular] + pmet_FAOXC12DCc [cytosol] => CoA [cytosol] + Dodecanedioyl Carnitine [cytosol] | several | - | CPT1C | -
Formation of Dodecanedioyl Carnitine (No3) | 0.0057438 prot_Q92523 [extracellular] + pmet_FAOXC12DCc [cytosol] => CoA [cytosol] + Dodecanedioyl Carnitine [cytosol] | several | - | CPT1B | -
Production of Suberylcarnitine (reversible) (No2) | 0.0057438 prot_Q8TCG5 [extracellular] + pmet_C8DCc_REV [cytosol] => L-carnitine [cytosol] + Suberyl Coenzyme A [cytosol] | several | - | CPT1C | -
Production of Suberylcarnitine (reversible) (No3) | 0.0057438 prot_Q92523 [extracellular] + pmet_C8DCc_REV [cytosol] => L-carnitine [cytosol] + Suberyl Coenzyme A [cytosol] | several | - | CPT1B | -
Production of Suberylcarnitine (No2) | 0.0057438 prot_Q8TCG5 [extracellular] + pmet_C8DCc [cytosol] => CoA [cytosol] + Suberyl Carnitine [cytosol] | several | - | CPT1C | -
Production of Suberylcarnitine (No3) | 0.0057438 prot_Q92523 [extracellular] + pmet_C8DCc [cytosol] => CoA [cytosol] + Suberyl Carnitine [cytosol] | several | - | CPT1B | -
Production of Adipoylcarnitine (reversible) (No2) | 0.0057438 prot_Q8TCG5 [extracellular] + pmet_C6DCc_REV [cytosol] => L-carnitine [cytosol] + Adipoyl Coenzyme A [cytosol] | several | - | CPT1C | -
Production of Adipoylcarnitine (reversible) (No3) | 0.0057438 prot_Q92523 [extracellular] + pmet_C6DCc_REV [cytosol] => L-carnitine [cytosol] + Adipoyl Coenzyme A [cytosol] | several | - | CPT1B | -
Production of Adipoylcarnitine (No2) | 0.0057438 prot_Q8TCG5 [extracellular] + pmet_C6DCc [cytosol] => CoA [cytosol] + Adipoyl Carnitine [cytosol] | several | - | CPT1C | -
Production of Adipoylcarnitine (No3) | 0.0057438 prot_Q92523 [extracellular] + pmet_C6DCc [cytosol] => CoA [cytosol] + Adipoyl Carnitine [cytosol] | several | - | CPT1B | -
Production of Hexanoylcarnitine (reversible) (No2) | 0.0057438 prot_Q8TCG5 [extracellular] + pmet_C60CPT1_REV [cytosol] => hexanoyl-CoA [cytosol] + L-carnitine [cytosol] | several | - | CPT1C | -
Production of Hexanoylcarnitine (reversible) (No3) | 0.0057438 prot_Q92523 [extracellular] + pmet_C60CPT1_REV [cytosol] => hexanoyl-CoA [cytosol] + L-carnitine [cytosol] | several | - | CPT1B | -
Production of Hexanoylcarnitine (No2) | 0.0057438 prot_Q8TCG5 [extracellular] + pmet_C60CPT1 [cytosol] => CoA [cytosol] + Hexanoyl Carnitine [cytosol] | several | - | CPT1C | -
Production of Hexanoylcarnitine (No3) | 0.0057438 prot_Q92523 [extracellular] + pmet_C60CPT1 [cytosol] => CoA [cytosol] + Hexanoyl Carnitine [cytosol] | several | - | CPT1B | -
Transport of 2-Methylcrotonoyl Coenzyme A into Cytosol (reversible) | tiglyl-CoA [cytosol] => tiglyl-CoA [mitochondria] | several | - | DBI | -
Transport of 2-Methylcrotonoyl Coenzyme A into Cytosol | tiglyl-CoA [mitochondria] => tiglyl-CoA [cytosol] | several | - | DBI | -
Production of Tiglylcarnitine (reversible) (No2) | 0.0057438 prot_Q8TCG5 [extracellular] + pmet_C51CPT1_REV [cytosol] => L-carnitine [cytosol] + tiglyl-CoA [cytosol] | several | - | CPT1C | -
Production of Tiglylcarnitine (reversible) (No3) | 0.0057438 prot_Q92523 [extracellular] + pmet_C51CPT1_REV [cytosol] => L-carnitine [cytosol] + tiglyl-CoA [cytosol] | several | - | CPT1B | -
Production of Tiglylcarnitine (No2) | 0.0057438 prot_Q8TCG5 [extracellular] + pmet_C51CPT1 [cytosol] => CoA [cytosol] + Tiglyl Carnitine [cytosol] | several | - | CPT1C | -
Production of Tiglylcarnitine (No3) | 0.0057438 prot_Q92523 [extracellular] + pmet_C51CPT1 [cytosol] => CoA [cytosol] + Tiglyl Carnitine [cytosol] | several | - | CPT1B | -
Production of 3-Hydroxybytyryl Carnitinec (reversible) (No2) | 0.0057438 prot_Q8TCG5 [extracellular] + pmet_C4OHc_REV [cytosol] => L-carnitine [cytosol] + (R)-3-hydroxybutanoyl-CoA [cytosol] | several | - | CPT1C | -
Production of 3-Hydroxybytyryl Carnitinec (reversible) (No3) | 0.0057438 prot_Q92523 [extracellular] + pmet_C4OHc_REV [cytosol] => L-carnitine [cytosol] + (R)-3-hydroxybutanoyl-CoA [cytosol] | several | - | CPT1B | -
Production of 3-Hydroxybytyryl Carnitinec (No2) | 0.0057438 prot_Q8TCG5 [extracellular] + pmet_C4OHc [cytosol] => CoA [cytosol] + 3-Hydroxy Butyryl Carnitine [cytosol] | several | - | CPT1C | -
Production of 3-Hydroxybytyryl Carnitinec (No3) | 0.0057438 prot_Q92523 [extracellular] + pmet_C4OHc [cytosol] => CoA [cytosol] + 3-Hydroxy Butyryl Carnitine [cytosol] | several | - | CPT1B | -
Production of 3-Hydroxyoctadecanoylcarnitine (reversible) (No2) | 0.0057438 prot_Q8TCG5 [extracellular] + pmet_C18OHc_REV [cytosol] => L-carnitine [cytosol] + (S)-3-Hydroxyoctadecanoyl Coenzyme A [cytosol] | several | - | CPT1C | -
Production of 3-Hydroxyoctadecanoylcarnitine (reversible) (No3) | 0.0057438 prot_Q92523 [extracellular] + pmet_C18OHc_REV [cytosol] => L-carnitine [cytosol] + (S)-3-Hydroxyoctadecanoyl Coenzyme A [cytosol] | several | - | CPT1B | -
Production of 3-Hydroxyoctadecanoylcarnitine (No2) | 0.0057438 prot_Q8TCG5 [extracellular] + pmet_C18OHc [cytosol] => CoA [cytosol] + 3-Hydroxyoctadecanoyl Carnitine [cytosol] | several | - | CPT1C | -
Production of 3-Hydroxyoctadecanoylcarnitine (No3) | 0.0057438 prot_Q92523 [extracellular] + pmet_C18OHc [cytosol] => CoA [cytosol] + 3-Hydroxyoctadecanoyl Carnitine [cytosol] | several | - | CPT1B | -
Production of 3-Hydroxyoctadecadienoylcarnitine (reversible) (No2) | 0.0057438 prot_Q8TCG5 [extracellular] + pmet_C182OHc_REV [cytosol] => L-carnitine [cytosol] + 3-Hydroxyoctadecadienoyl Coenzyme A [cytosol] | several | - | CPT1C | -
Production of 3-Hydroxyoctadecadienoylcarnitine (reversible) (No3) | 0.0057438 prot_Q92523 [extracellular] + pmet_C182OHc_REV [cytosol] => L-carnitine [cytosol] + 3-Hydroxyoctadecadienoyl Coenzyme A [cytosol] | several | - | CPT1B | -
Production of 3-Hydroxyoctadecadienoylcarnitine (No2) | 0.0057438 prot_Q8TCG5 [extracellular] + pmet_C182OHc [cytosol] => CoA [cytosol] + 3-Hydroxyoctadecadienoylcarnitine [cytosol] | several | - | CPT1C | -
Production of 3-Hydroxyoctadecadienoylcarnitine (No3) | 0.0057438 prot_Q92523 [extracellular] + pmet_C182OHc [cytosol] => CoA [cytosol] + 3-Hydroxyoctadecadienoylcarnitine [cytosol] | several | - | CPT1B | -
Production of 3-Hydroxyhexadecanoylcarnitinec (reversible) (No2) | 0.0057438 prot_Q8TCG5 [extracellular] + pmet_C16OHc_REV [cytosol] => L-carnitine [cytosol] + 3-Hydroxyhexadecanoyl Coenzyme A [cytosol] | several | - | CPT1C | -
Production of 3-Hydroxyhexadecanoylcarnitinec (reversible) (No3) | 0.0057438 prot_Q92523 [extracellular] + pmet_C16OHc_REV [cytosol] => L-carnitine [cytosol] + 3-Hydroxyhexadecanoyl Coenzyme A [cytosol] | several | - | CPT1B | -
Production of 3-Hydroxyhexadecanoylcarnitinec (No2) | 0.0057438 prot_Q8TCG5 [extracellular] + pmet_C16OHc [cytosol] => CoA [cytosol] + 3-Hydroxyhexadecanoylcarnitine [cytosol] | several | - | CPT1C | -
Production of 3-Hydroxyhexadecanoylcarnitinec (No3) | 0.0057438 prot_Q92523 [extracellular] + pmet_C16OHc [cytosol] => CoA [cytosol] + 3-Hydroxyhexadecanoylcarnitine [cytosol] | several | - | CPT1B | -
Production of Hexadecanedioylcarnitine (reversible) (No2) | 0.0057438 prot_Q8TCG5 [extracellular] + pmet_C16DCc_REV [cytosol] => L-carnitine [cytosol] + Hexadecanedioyl Coenzyme A [cytosol] | several | - | CPT1C | -
Production of Hexadecanedioylcarnitine (reversible) (No3) | 0.0057438 prot_Q92523 [extracellular] + pmet_C16DCc_REV [cytosol] => L-carnitine [cytosol] + Hexadecanedioyl Coenzyme A [cytosol] | several | - | CPT1B | -
Production of Hexadecanedioylcarnitine (No2) | 0.0057438 prot_Q8TCG5 [extracellular] + pmet_C16DCc [cytosol] => CoA [cytosol] + Hexadecanedioic Acid Mono-L-Carnitine Ester [cytosol] | several | - | CPT1C | -
Production of Hexadecanedioylcarnitine (No3) | 0.0057438 prot_Q92523 [extracellular] + pmet_C16DCc [cytosol] => CoA [cytosol] + Hexadecanedioic Acid Mono-L-Carnitine Ester [cytosol] | several | - | CPT1B | -
Production of 3-Hydroxy Hexadecadienoyl Carnitine (reversible) (No2) | 0.0057438 prot_Q8TCG5 [extracellular] + pmet_C162OHc_REV [cytosol] => L-carnitine [cytosol] + 3-Hydroxy Trans7,10-Hexadecadienoyl Coenzyme A [cytosol] | several | - | CPT1C | -
Production of 3-Hydroxy Hexadecadienoyl Carnitine (reversible) (No3) | 0.0057438 prot_Q92523 [extracellular] + pmet_C162OHc_REV [cytosol] => L-carnitine [cytosol] + 3-Hydroxy Trans7,10-Hexadecadienoyl Coenzyme A [cytosol] | several | - | CPT1B | -
Production of 3-Hydroxy Hexadecadienoyl Carnitine (No2) | 0.0057438 prot_Q8TCG5 [extracellular] + pmet_C162OHc [cytosol] => CoA [cytosol] + 3-Hydroxy Trans7,10-Hexadecadienoyl Carnitine [cytosol] | several | - | CPT1C | -
Production of 3-Hydroxy Hexadecadienoyl Carnitine (No3) | 0.0057438 prot_Q92523 [extracellular] + pmet_C162OHc [cytosol] => CoA [cytosol] + 3-Hydroxy Trans7,10-Hexadecadienoyl Carnitine [cytosol] | several | - | CPT1B | -
Production of 3-Hydroxyhexadecenoylcarnitine (reversible) (No2) | 0.0057438 prot_Q8TCG5 [extracellular] + pmet_C161OHc_REV [cytosol] => L-carnitine [cytosol] + 3-Hydroxyhexadecenoyl Coenzyme A [cytosol] | several | - | CPT1C | -
Production of 3-Hydroxyhexadecenoylcarnitine (reversible) (No3) | 0.0057438 prot_Q92523 [extracellular] + pmet_C161OHc_REV [cytosol] => L-carnitine [cytosol] + 3-Hydroxyhexadecenoyl Coenzyme A [cytosol] | several | - | CPT1B | -
Production of 3-Hydroxyhexadecenoylcarnitine (No2) | 0.0057438 prot_Q8TCG5 [extracellular] + pmet_C161OHc [cytosol] => CoA [cytosol] + 3-Hydroxyhexadecenoylcarnitine [cytosol] | several | - | CPT1C | -
Production of 3-Hydroxyhexadecenoylcarnitine (No3) | 0.0057438 prot_Q92523 [extracellular] + pmet_C161OHc [cytosol] => CoA [cytosol] + 3-Hydroxyhexadecenoylcarnitine [cytosol] | several | - | CPT1B | -
Production of 3-Hydroxytetradecanoylcarnitine (reversible) (No2) | 0.0057438 prot_Q8TCG5 [extracellular] + pmet_C14OHc_REV [cytosol] => L-carnitine [cytosol] + (S)-3-hydroxytetradecanoyl-CoA [cytosol] | several | - | CPT1C | -
Production of 3-Hydroxytetradecanoylcarnitine (reversible) (No3) | 0.0057438 prot_Q92523 [extracellular] + pmet_C14OHc_REV [cytosol] => L-carnitine [cytosol] + (S)-3-hydroxytetradecanoyl-CoA [cytosol] | several | - | CPT1B | -
Production of 3-Hydroxytetradecanoylcarnitine (No2) | 0.0057438 prot_Q8TCG5 [extracellular] + pmet_C14OHc [cytosol] => CoA [cytosol] + 3-Hydroxy-Tetradecanoyl Carnitine [cytosol] | several | - | CPT1C | -
Production of 3-Hydroxytetradecanoylcarnitine (No3) | 0.0057438 prot_Q92523 [extracellular] + pmet_C14OHc [cytosol] => CoA [cytosol] + 3-Hydroxy-Tetradecanoyl Carnitine [cytosol] | several | - | CPT1B | -
Production of 3-Hydroxytetradeca Dienoyl Carnitine (reversible) (No2) | 0.0057438 prot_Q8TCG5 [extracellular] + pmet_C142OHc_REV [cytosol] => L-carnitine [cytosol] + 3-Hydroxy Trans5,8Tetradecadienoyl Coenzyme A [cytosol] | several | - | CPT1C | -
Production of 3-Hydroxytetradeca Dienoyl Carnitine (reversible) (No3) | 0.0057438 prot_Q92523 [extracellular] + pmet_C142OHc_REV [cytosol] => L-carnitine [cytosol] + 3-Hydroxy Trans5,8Tetradecadienoyl Coenzyme A [cytosol] | several | - | CPT1B | -
Production of 3-Hydroxytetradeca Dienoyl Carnitine (No2) | 0.0057438 prot_Q8TCG5 [extracellular] + pmet_C142OHc [cytosol] => CoA [cytosol] + 3-Hydroxy Trans5,8Tetradecadienoyl Carnitine [cytosol] | several | - | CPT1C | -
Production of 3-Hydroxytetradeca Dienoyl Carnitine (No3) | 0.0057438 prot_Q92523 [extracellular] + pmet_C142OHc [cytosol] => CoA [cytosol] + 3-Hydroxy Trans5,8Tetradecadienoyl Carnitine [cytosol] | several | - | CPT1B | -
Sink for Tetradecadienoyl Coenzyme A | Tetradecadienoyl Coenzyme A [cytosol] => Tetradecadienoyl Coenzyme A [boundary] | several | - | - | - Closed in the default model.
Production of Tetradecadienoylcarnitine (reversible) (No2) | 0.0057438 prot_Q8TCG5 [extracellular] + pmet_C142CPT1_REV [cytosol] => L-carnitine [cytosol] + Tetradecadienoyl Coenzyme A [cytosol] | several | - | CPT1C | -
Production of Tetradecadienoylcarnitine (reversible) (No3) | 0.0057438 prot_Q92523 [extracellular] + pmet_C142CPT1_REV [cytosol] => L-carnitine [cytosol] + Tetradecadienoyl Coenzyme A [cytosol] | several | - | CPT1B | -
Production of Tetradecadienoylcarnitine (No2) | 0.0057438 prot_Q8TCG5 [extracellular] + pmet_C142CPT1 [cytosol] => CoA [cytosol] + Tetradecadienoyl Carnitine [cytosol] | several | - | CPT1C | -
Production of Tetradecadienoylcarnitine (No3) | 0.0057438 prot_Q92523 [extracellular] + pmet_C142CPT1 [cytosol] => CoA [cytosol] + Tetradecadienoyl Carnitine [cytosol] | several | - | CPT1B | -
Production of 3-Hydroxytetradecenoyl Carnitine (reversible) (No2) | 0.0057438 prot_Q8TCG5 [extracellular] + pmet_C141OHc_REV [cytosol] => L-carnitine [cytosol] + 3-Hydroxy Tetradecenoyl-7 Coenzyme A [cytosol] | several | - | CPT1C | -
Production of 3-Hydroxytetradecenoyl Carnitine (reversible) (No3) | 0.0057438 prot_Q92523 [extracellular] + pmet_C141OHc_REV [cytosol] => L-carnitine [cytosol] + 3-Hydroxy Tetradecenoyl-7 Coenzyme A [cytosol] | several | - | CPT1B | -
Production of 3-Hydroxytetradecenoyl Carnitine (No2) | 0.0057438 prot_Q8TCG5 [extracellular] + pmet_C141OHc [cytosol] => CoA [cytosol] + 3-Hydroxy Tetradecenoyl-7-Carnitine [cytosol] | several | - | CPT1C | -
Production of 3-Hydroxytetradecenoyl Carnitine (No3) | 0.0057438 prot_Q92523 [extracellular] + pmet_C141OHc [cytosol] => CoA [cytosol] + 3-Hydroxy Tetradecenoyl-7-Carnitine [cytosol] | several | - | CPT1B | -
Production of Myristoylcarnitine (reversible) (No2) | 0.0057438 prot_Q8TCG5 [extracellular] + pmet_C140CPT1_REV [cytosol] => L-carnitine [cytosol] + myristoyl-CoA [cytosol] | several | - | CPT1C | -
Production of Myristoylcarnitine (reversible) (No3) | 0.0057438 prot_Q92523 [extracellular] + pmet_C140CPT1_REV [cytosol] => L-carnitine [cytosol] + myristoyl-CoA [cytosol] | several | - | CPT1B | -
Production of Myristoylcarnitine (No2) | 0.0057438 prot_Q8TCG5 [extracellular] + pmet_C140CPT1 [cytosol] => CoA [cytosol] + tetradecenoylcarnitine(5) [cytosol] | several | - | CPT1C | -
Production of Myristoylcarnitine (No3) | 0.0057438 prot_Q92523 [extracellular] + pmet_C140CPT1 [cytosol] => CoA [cytosol] + tetradecenoylcarnitine(5) [cytosol] | several | - | CPT1B | -
Production of 3-Ohdodecanoylcarnitinec (reversible) (No2) | 0.0057438 prot_Q8TCG5 [extracellular] + pmet_C12OHc_REV [cytosol] => L-carnitine [cytosol] + (S)-3-hydroxydodecanoyl-CoA [cytosol] | several | - | CPT1C | -
Production of 3-Ohdodecanoylcarnitinec (reversible) (No3) | 0.0057438 prot_Q92523 [extracellular] + pmet_C12OHc_REV [cytosol] => L-carnitine [cytosol] + (S)-3-hydroxydodecanoyl-CoA [cytosol] | several | - | CPT1B | -
Production of 3-Ohdodecanoylcarnitinec (No2) | 0.0057438 prot_Q8TCG5 [extracellular] + pmet_C12OHc [cytosol] => CoA [cytosol] + 3-Hydroxydodecanoylcarnitine [cytosol] | several | - | CPT1C | -
Production of 3-Ohdodecanoylcarnitinec (No3) | 0.0057438 prot_Q92523 [extracellular] + pmet_C12OHc [cytosol] => CoA [cytosol] + 3-Hydroxydodecanoylcarnitine [cytosol] | several | - | CPT1B | -
Production of Dodecanoylcarnitine (reversible) (No2) | 0.0057438 prot_Q8TCG5 [extracellular] + pmet_C120CPT1_REV [cytosol] => lauroyl-CoA [cytosol] + L-carnitine [cytosol] | several | - | CPT1C | -
Production of Dodecanoylcarnitine (reversible) (No3) | 0.0057438 prot_Q92523 [extracellular] + pmet_C120CPT1_REV [cytosol] => lauroyl-CoA [cytosol] + L-carnitine [cytosol] | several | - | CPT1B | -

Subsystem: Fatty acid oxidation